Bifidobacterium angulatum DSM 20098 (cgj-tang/MAMBO_MCMC_run): Methionine Metabolism
Organism: Bifidobacterium angulatum DSM 20098 = JCM 7096
8 reactions and 10 genes.
The model file names no subsystems; reactions are grouped by the subsystem or pathway that their identifiers have in BiGG, VMH, KEGG or MetaCyc, so a group may be only a fragment of its pathway.

reaction | equation | compartment | EC | gene rule | PMID
AHSERL2: O-acetylhomoserine (thiol)-lyase | O-Acetyl-L-homoserine + Hydrogen sulfide => acetate + H+ + L-homocysteine | cytosol | 2.5.1.49 | 518635.7.peg.1583 [g48] or 518635.5.peg.1107 [g49] | -
CYSTS: cystathionine beta-synthase | L-homocysteine + L-serine => L-cystathionine + H2O | cytosol | 4.2.1.22 | 518635.5.peg.575 [g134] | -
CYSTGL: cystathionine g-lyase | L-cystathionine + H2O => 2-Oxobutanoate + L-cysteine + Ammonium | cytosol | 4.4.1.1 | 518635.5.peg.576 [g135] | -
CYSTL: cystathionine b-lyase | L-cystathionine + H2O => L-homocysteine + Ammonium + pyruvate | cytosol | 4.4.1.8 | 518635.5.peg.525 [g136] | -
HSST: homoserine O-succinyltransferase | L-homoserine + Succinyl-CoA => CoA + O-Succinyl-L-homoserine | cytosol | 2.3.1.46 | 0000000.0.peg.456 [g255] | -
SHSL2: O-succinylhomoserine lyase (H2S), irreversible | Hydrogen sulfide + O-Succinyl-L-homoserine => H+ + L-homocysteine + Succinate | cytosol | 4.2.99.9 | 0000000.0.peg.1107 [g400] or 0000000.0.peg.1574 [g401] | -
METAT: methionine adenosyltransferase | ATP + H2O + L-methionine => S-Adenosyl-L-methionine + phosphate + Diphosphate | cytosol | 1.1.1.40 | 0000000.0.peg.589 [g302] | -
RHCCE: S-ribosylhomocysteine cleavage enzyme | S-Ribosyl-L-homocysteine => 4,5-dihydroxy-2,3-pentanedione + L-homocysteine | cytosol | 4.4.1.21 | 0000000.0.peg.1322 [g387] | -

Genes: 518635.7.peg.1583, 518635.5.peg.1107, 518635.5.peg.576, 518635.5.peg.525, 518635.5.peg.575, 0000000.0.peg.456, 0000000.0.peg.589, 0000000.0.peg.1322, 0000000.0.peg.1107, 0000000.0.peg.1574